One carbon pool by folate in Chlorobium tepidum (strain ATCC 49652 / DSM 12025 / TLS)
Subsystem of Path2Models BMID000000141427, a genome-scale metabolic model of Chlorobium tepidum (strain ATCC 49652 / DSM 12025 / TLS). It holds 22 reactions and 21 genes.
The model assigns no subsystems; reactions are grouped by the KEGG pathway of their KEGG reaction, so a group may be only a fragment of its pathway. Arrows are two-way because the pipeline did not curate directions.

- H(+) + (6R)-5,10-methylenetetrahydrofolate + dUMP + NADPH <-> dTMP + NADP(+) + (6S)-5,6,7,8-tetrahydrofolate in the intracellular. 5,10-methylenetetrahydrofolate,NADPH:dUMP C-methyltransferase (EC 2.1.1.148), encoded by CT1554 or MetaCyc_GHN0_1593_MONOMER.
- (6R)-5,10-methylenetetrahydrofolate + dUMP <-> dTMP + dihydrofolate(2-) in the intracellular. 5,10-Methylenetetrahydrofolate:dUMP C-methyltransferase (EC 2.1.1.45), no gene assigned.
- H(+) + dihydrofolate(2-) + NADPH <-> NADP(+) + (6S)-5,6,7,8-tetrahydrofolate in the intracellular. 5,6,7,8-tetrahydrofolate:NADP+ oxidoreductase (EC 1.5.1.3), no gene assigned.
- H(+) + (6R)-5,10-methylenetetrahydrofolate + NADPH <-> 5-methyltetrahydrofolate(2-) + NADP(+) in the intracellular. 5-methyltetrahydrofolate:NADP+ oxidoreductase (EC 1.5.1.20, 1.7.99.5), encoded by CT1368.
- L-methionine zwitterion + (6S)-5,6,7,8-tetrahydrofolate <-> homocysteine zwitterion + 5-methyltetrahydrofolate(2-) in the intracellular. 5-Methyltetrahydrofolate:L-homocysteine S-methyltransferase (EC 2.1.1.13, 2.1.1.14), encoded by CT1857 or MetaCyc_GHN0_1897_MONOMER.
- H(+) + NADH(2-) + (6R)-5,10-methylenetetrahydrofolate <-> 5-methyltetrahydrofolate(2-) + NAD(+) in the intracellular. 5-methyltetrahydrofolate:NAD+ oxidoreductase (EC 1.5.1.20), encoded by CT1368 or MetaCyc_GHN0_1406_MONOMER.
- 2 H(+) + 2 reduced ferredoxin + (6R)-5,10-methylenetetrahydrofolate <-> 2 oxidized ferredoxin + 5-methyltetrahydrofolate(2-) in the intracellular. 5-methyltetrahydrofolate:ferredoxin oxidoreductase (EC 1.5.7.1), encoded by CT1368 or MetaCyc_GHN0_1406_MONOMER.
- H(+) + 5-methyltetrahydrofolate(2-) + dimethyl sulfide <-> trimethylsulfonium + (6S)-5,6,7,8-tetrahydrofolate in the intracellular. Trimethylsulfonium:tetrahydrofolate N-methyltransferase (EC 2.1.1.19), no gene assigned.
- H(+) + N(2)-formyl-N(1)-(5-phospho-D-ribosyl)glycinamide(2-) + (6S)-5,6,7,8-tetrahydrofolate <-> 10-formyltetrahydrofolate(2-) + N(1)-(5-phospho-D-ribosyl)glycinamide(1-) in the intracellular. 10-Formyltetrahydrofolate:5'-phosphoribosylglycinamide formyltransferase (EC 2.1.2.2), encoded by CT0319 or CT1060 or CT0320 or MetaCyc_GHN0_337_MONOMER or MetaCyc_GHN0_1097_MONOMER.
- 10-formyltetrahydrofolate(2-) + 5-amino-1-(5-phospho-D-ribosyl)imidazole-4-carboxamide(2-) <-> 5-formamido-1-(5-phospho-D-ribosyl)imidazole-4-carboxamide(2-) + (6S)-5,6,7,8-tetrahydrofolate in the intracellular. 10-Formyltetrahydrofolate:5'-phosphoribosyl-5-amino-4-imidazolecarboxamide formyltransferase (EC 2.1.2.3), encoded by CT0320 or CT0319 or CT1060 or MetaCyc_GHN0_338_MONOMER.
- (6R)-5,10-methylenetetrahydrofolate + H2O + glycine <-> L-serine + (6S)-5,6,7,8-tetrahydrofolate in the intracellular. 5,10-Methylenetetrahydrofolate:glycine hydroxymethyltransferase (EC 2.1.2.1), encoded by CT1590 or CT1788 or MetaCyc_GHN0_1629_MONOMER.
- NH4(+) + dihydrolipoylprotein + (6R)-5,10-methylenetetrahydrofolate <-> (6S)-5,6,7,8-tetrahydrofolate + S(8)-aminomethyldihydrolipoylprotein in the intracellular. S-aminomethyldihydrolipoylprotein:(6S)-tetrahydrofolate aminomethyltransferase (ammonia-forming) (EC 2.1.2.10), encoded by CT1788 or CT1590.
- H2O + 10-formyltetrahydrofolate(2-) <-> H(+) + formate + (6S)-5,6,7,8-tetrahydrofolate in the intracellular. 10-Formyltetrahydrofolate amidohydrolase (EC 3.5.1.10), encoded by CT1825 or MetaCyc_GHN0_1864_MONOMER.
- ATP + formate + (6S)-5,6,7,8-tetrahydrofolate <-> 10-formyltetrahydrofolate(2-) + ADP + phosphate in the intracellular. Formate:tetrahydrofolate ligase (ADP-forming) (EC 3.5.4.9, 6.3.4.3), encoded by CT0319 or CT0320 or CT1060.
- H2O + (6R)-5,10-methenyltetrahydrofolate <-> H(+) + 10-formyltetrahydrofolate(2-) in the intracellular. 5,10-Methenyltetrahydrofolate 5-hydrolase (decyclizing) (EC 3.5.4.9, 6.3.4.3), encoded by CT0719 or MetaCyc_GHN0_745_MONOMER.
- (6S)-5,6,7,8-tetrahydrofolate + N-formylmethionyl-tRNA(fMet) <-> 10-formyltetrahydrofolate(2-) + Met-tRNA(Met) in the intracellular. 10-Formyltetrahydrofolate:L-methionyl-tRNA N-formyltransferase (EC 2.1.2.9), encoded by CT1453.
- H2O + N(1)-(5-phospho-D-ribosyl)glycinamide(1-) + (6R)-5,10-methenyltetrahydrofolate <-> 2 H(+) + N(2)-formyl-N(1)-(5-phospho-D-ribosyl)glycinamide(2-) + (6S)-5,6,7,8-tetrahydrofolate in the intracellular. R04326 (EC 2.1.2.2), encoded by CT0319 or CT1060.
- D-alanine zwitterion + (6R)-5,10-methylenetetrahydrofolate + H2O <-> 2-methylserine zwitterion + (6S)-5,6,7,8-tetrahydrofolate in the intracellular. 5,10-Methylenetetrahydrofolate:D-alanine 2-hydroxymethyltransferase (EC 2.1.2.7), encoded by CT1590 or CT1788.
- (6R)-5,10-methylenetetrahydrofolate + NAD(+) <-> NADH(2-) + (6R)-5,10-methenyltetrahydrofolate in the intracellular. 5,10-methylenetetrahydrofolate:NAD+ oxidoreductase (EC 1.5.1.15, 1.5.1.5), encoded by CT0719 or MetaCyc_GHN0_745_MONOMER.
- (6R)-5,10-methylenetetrahydrofolate + NADP(+) <-> (6R)-5,10-methenyltetrahydrofolate + NADPH in the intracellular. 5,10-methylenetetrahydrofolate:NADP+ oxidoreductase (EC 1.5.1.5), encoded by CT0719 or MetaCyc_GHN0_745_MONOMER.
- H(+) + ATP + 5-Formyltetrahydrofolate <-> H(+) + (6R)-5,10-methenyltetrahydrofolate + ADP + phosphate in the intracellular. 5-Formyltetrahydrofolate cyclo-ligase (ADP-forming) (EC 6.3.3.2), encoded by CT1048.
- H2O + (6R)-5,10-methenyltetrahydrofolate <-> H(+) + 5-Formyltetrahydrofolate in the intracellular. S-Aminomethyldihydrolipoylprotein:(6S)-tetrahydrofolate aminomethyltransferase (ammonia-forming) (EC 2.1.2.10), encoded by CT1788.

Genes: CT0319, CT1060, CT0320, MetaCyc_GHN0_337_MONOMER, MetaCyc_GHN0_1097_MONOMER, MetaCyc_GHN0_338_MONOMER, CT1554, MetaCyc_GHN0_1593_MONOMER, CT1590, CT1788, MetaCyc_GHN0_1629_MONOMER, CT1857, MetaCyc_GHN0_1897_MONOMER, CT1825, MetaCyc_GHN0_1864_MONOMER, CT1368, MetaCyc_GHN0_1406_MONOMER, CT0719, MetaCyc_GHN0_745_MONOMER, CT1048, CT1453